One subsystem of Core_model_1_0_0_alpha (Toepfer-Lab/C3-C4_spectrum), a genome-scale metabolic model of an organism or community that the file does not name: 5 reactions.

1. ARGINASE-RXN:Arginase, EC 3.5.3.1
   L-Arginine + H2O => L-ORNITHINE + Urea  (mitochondrion)

2. RXN-13202:carbamoyl-phosphate synthetase I, EC 6.3.4.16
   2 ATP + H2O + CARBON-DIOXIDE + NH3 => Pi + 2 ADP + 3 H+ + CARBAMOYL-P  (plastid)

3. ORNCARBAMTRANSFER-RXN:Ornithine carbamoyltransferase, EC 2.1.3.3
   L-ORNITHINE + CARBAMOYL-P <=> H+ + Pi + L-CITRULLINE  (plastid)

4. ARGSUCCINSYN-RXN:argininosuccinate synthetase, EC 6.3.4.5
   L-ASPARTATE + ATP + L-CITRULLINE => PPi + H+ + AMP + L-ARGININO-SUCCINATE  (plastid)

5. ARGSUCCINLYA-RXN:Argininosuccinate lyase, EC 4.3.2.1
   L-ARGININO-SUCCINATE => L-Arginine + Fumarate  (plastid)

Subsystem: urea cycle